Cholesterol metabolism in Escherichia coli 3003
Subsystem of AGORA2 Escherichia coli 3003, a genome-scale metabolic model of Escherichia coli 3003, version 2.01. It holds 5 reactions and 5 genes.

- Dimethylallyl diphosphate + Isopentenyl diphosphate → Geranyl diphosphate + Diphosphate in the cytosol. Dimethylallyltranstransferase (EC 2.5.1.1), encoded by EC3003_RS16450 and unknown genes and (EC3003_RS02390 or WP_000347214.1). Rhea 22411; KEGG R01658; MetaNetX MNXR97512.
- Geranyl diphosphate + Isopentenyl diphosphate → Farnesyl diphosphate + Diphosphate in the cytosol. Geranyltranstransferase (EC 2.5.1.10), encoded by unknown genes and EC3003_RS16450 and (WP_000347214.1 or EC3003_RS02390)) or (WP_000347214.1 or EC3003_RS02390). Rhea 19364; KEGG R02003; MetaNetX MNXR99634.
- Farnesyl diphosphate + Isopentenyl diphosphate → 2-trans,6-trans,10-trans-geranylgeranyl diphosphate(3-) + Diphosphate in the cytosol. Farnesyltranstransferase (EC 2.5.1.29), encoded by EC3003_RS16450. MetaNetX MNXR55435.
- Farnesyl diphosphate + Isopentenyl diphosphate → Diphosphate + trans,trans,cis-Geranylgeranyl diphosphate in the cytosol. Farnesyltranstransferase (Trans, Trans, Cis-Geranylgeranyl Diphosphate-Generating) (EC 2.5.1.-), encoded by EC3003_RS01245. MetaNetX MNXR99666.
- H+ + NADH + O2 + squalene → (S)-2,3-epoxysqualene + H2O + NAD+ in the cytosol. Squalene epoxidase (nad[c]), encoded by WP_001340151.1. MetaNetX MNXR4898.

Genes: EC3003_RS16450, EC3003_RS02390, WP_000347214.1, EC3003_RS01245, WP_001340151.1